Omega-6 fatty acid metabolism in an organism or community that the file does not name
Subsystem of cleanWorkspace (franciscozorrilla/Chalmers-iGEM2018), a genome-scale metabolic model of an organism or community that the file does not name. It holds 49 reactions and 39 genes.

- H+ + linoleoyl-CoA + NADPH + oxygen → gamma-linolenoyl-CoA + 2 H2O + NADP+ in the system. Linoleoyl Coenzyme A, Ferrocytochrome B5:Oxygen Oxidoreductase (6, 7 Cis-Dehydrogenating) (EC 1.14.19.3), encoded by FADS2 or FADS1 or FADS3.
- gamma-linolenoyl-CoA + malonyl-CoA → 3-oxo-dihomo-gamma-linolenoyl-CoA + CO2 + CoA in the system. HMR_2371 (EC 2.3.1.199), encoded by ELOVL5 or ELOVL1 or ELOVL4 or ELOVL3 or ELOVL7 or ELOVL6 or ELOVL2.
- 3-oxo-dihomo-gamma-linolenoyl-CoA + H+ + NADPH → 3(S)-hydroxy-dihomo-gamma-linolenoyl-CoA + NADP+ in the system. HMR 2374, no gene assigned.
- 3(S)-hydroxy-dihomo-gamma-linolenoyl-CoA → H2O + trans-2-cis,cis,cis-8,11,14-eicosatetraenoyl-CoA in the system. HMR 2376, no gene assigned.
- H+ + NADPH + trans-2-cis,cis,cis-8,11,14-eicosatetraenoyl-CoA → dihomo-gamma-linolenoyl-CoA + NADP+ in the system. HMR_2378 (EC 1.3.1.93), encoded by TECR or TECRL.
- dihomo-gamma-linolenoyl-CoA + H+ + NADPH + oxygen → arachidonyl-CoA + 2 H2O + NADP+ in the system. HMR 2380 (EC 1.14.19.-), encoded by FADS2 or FADS1 or FADS3.
- arachidonyl-CoA + malonyl-CoA → 3-oxo-docosa-7,10,13,16-all-cis-tetraenoyl-CoA + CO2 + CoA in the system. HMR_2383 (EC 2.3.1.199), encoded by ELOVL5 or ELOVL1 or ELOVL4 or ELOVL3 or ELOVL7 or ELOVL6 or ELOVL2.
- 3-oxo-docosa-7,10,13,16-all-cis-tetraenoyl-CoA + H+ + NADPH → 3(S)-hydroxy-docosa-7,10,13,16-all-cis-tetraenoyl-CoA + NADP+ in the system. HMR_2387 (EC 1.1.1.330), encoded by HSD17B12.
- 3(S)-hydroxy-docosa-7,10,13,16-all-cis-tetraenoyl-CoA → (2E,7Z,10Z,13Z,16Z)-docosapentaenoyl-CoA + H2O in the system. HMR_2389 (EC 4.2.1.134), encoded by HACD3 or HIGD2A or HACD1 or HACD4 or HACD2.
- (2E,7Z,10Z,13Z,16Z)-docosapentaenoyl-CoA + H+ + NADPH → (7Z,10Z,13Z,16Z)-docosatetraenoyl-CoA + NADP+ in the system. HMR 2391, no gene assigned.
- (7Z,10Z,13Z,16Z)-docosatetraenoyl-CoA + H+ + NADPH + oxygen → (4Z,7Z,10Z,13Z,16Z)-docosapentaenoyl-CoA + 2 H2O + NADP+ in the system. HMR 2393, no gene assigned.
- (7Z,10Z,13Z,16Z)-docosatetraenoyl-CoA + malonyl-CoA → 3-oxo-tetracosa-9,12,15,18-all-cis-tetraenoyl-CoA + CO2 + CoA in the system. Very-Long-Chain 3-Oxoacyl Coenzyme A Synthase (EC 2.3.1.199), encoded by ELOVL5 or ELOVL1 or ELOVL4 or ELOVL3 or ELOVL7 or ELOVL6 or ELOVL2.
- 3-oxo-tetracosa-9,12,15,18-all-cis-tetraenoyl-CoA + H+ + NADPH → 3(S)-hydroxy-tetracosa-12,15,18,21-all-cis-tetraenoyl-CoA + NADP+ in the system. HMR_2397 (EC 1.1.1.330), encoded by HSD17B12.
- 3(S)-hydroxy-tetracosa-12,15,18,21-all-cis-tetraenoyl-CoA → 2-trans-9,12,15,18-all-cis-tetracosapentaenoyl-CoA + H2O in the system. HMR_2399 (EC 4.2.1.134), encoded by HACD3 or HIGD2A or HACD1 or HACD4 or HACD2.
- 2-trans-9,12,15,18-all-cis-tetracosapentaenoyl-CoA + H+ + NADPH → (9Z,12Z,15Z,18Z)-tetracosatetraenoyl-CoA + NADP+ in the system. HMR_2401 (EC 1.3.1.93), encoded by TECR or TECRL.
- (9Z,12Z,15Z,18Z)-tetracosatetraenoyl-CoA + H+ + NADPH + oxygen → (6Z,9Z,12Z,15Z,18Z)-tetracosapentaenoyl-CoA + 2 H2O + NADP+ in the system. HMR 2403, no gene assigned.
- (6Z,9Z,12Z,15Z,18Z)-tetracosapentaenoyl-CoA + oxygen → H2O2 + trans-2-all-cis-6,9,12,15,18-tetracosahexaenoyl-CoA in the system. HMR_2408 (EC 1.3.3.6), encoded by ACOX3 or ACOX1.
- H2O + trans-2-all-cis-6,9,12,15,18-tetracosahexaenoyl-CoA → 3(S)-hydroxy-tetracosa-6,9,12,15,18-all-cis-pentaenoyl-CoA in the system. HMR_2409 (EC 4.2.1.17), encoded by EHHADH.
- 3(S)-hydroxy-tetracosa-6,9,12,15,18-all-cis-pentaenoyl-CoA + NAD+ → 3-oxo-all-cis-6,9,12,15,18-tetracosapentaenoyl-CoA + H+ + NADH in the system. HMR_2410 (EC 1.1.1.35, 1.1.1.211), encoded by EHHADH or HSD17B4.
- 3-oxo-all-cis-6,9,12,15,18-tetracosapentaenoyl-CoA + CoA → (4Z,7Z,10Z,13Z,16Z)-docosapentaenoyl-CoA + acetyl-CoA in the system. HMR_2411 (EC 2.3.1.16), encoded by ACAA1 or MYO5B.
- (4Z,7Z,10Z)-hexadecatrienoyl-CoA + acetyl-CoA ⇌ 3-oxo-(6Z,9Z,12Z)-octadecatrienoyl-CoA + CoA in the system. Acetyl Coenzyme A C-Acyltransferase (EC 1.1.1.211, 2.3.1.16), encoded by ACAA1 or MYO5B or HADHA or HADHB or ACAA2.
- 3(S)-hydroxy-(6Z,9Z,12Z)-octadecatrienoyl-CoA + NAD+ ⇌ 3-oxo-(6Z,9Z,12Z)-octadecatrienoyl-CoA + H+ + NADH in the system. 3-Hydroxyacyl Coenzyme A Dehydrogenase (EC 1.1.1.211, 1.1.1.35), encoded by EHHADH or HSD17B4 or HSD17B10 or HADHA or HADH.
- arachidonyl-CoA + FAD → 2-trans-cis,cis,cis,cis-4,8,11,14-eicosapentaenoyl-CoA + FADH2 in the system. HMR_3444 (EC 1.3.8.7, 1.3.8.8, 1.3.8.9, 1.3.99.-), encoded by ACADVL or ACADL or ACADM or ACAD9.
- 2-trans-cis,cis,cis,cis-4,8,11,14-eicosapentaenoyl-CoA → trans-3-cis-5,8,11,14-eicosapentaenoyl-CoA in the system. HMR_3445 (EC 5.3.3.8), encoded by ECI1 or ECI2 or EHHADH or ECI1 or ECI2.
- 2-trans-cis,cis,cis,cis-4,8,11,14-eicosapentaenoyl-CoA + H+ + NADPH → NADP+ + trans-3-cis-8,11,14-eicosatetraenoyl-CoA in the system. 2, 4-Dienoyl Coenzyme A Reductase (NADPH) (EC 1.3.1.34), encoded by DECR1 or DECR2.
- trans-3-cis-8,11,14-eicosatetraenoyl-CoA → trans-2-cis,cis,cis-8,11,14-eicosatetraenoyl-CoA in the system. Dodecenoyl Coenzyme A Isomerase (EC 5.3.3.-, 5.3.3.8), encoded by ECH1 or ECI1 or ECI2 or EHHADH or ECI1 or ECI2.
- H2O + trans-2-cis,cis,cis-8,11,14-eicosatetraenoyl-CoA → 3(S)-hydroxy-dihomo-gamma-linolenoyl-CoA in the system. Enoyl Coenzyme A Hydratase (EC 4.2.1.17), encoded by HADHA or ECHS1 or EHHADH.
- 3(S)-hydroxy-dihomo-gamma-linolenoyl-CoA + NAD+ → 3-oxo-dihomo-gamma-linolenoyl-CoA + H+ + NADH in the system. 3-Hydroxyacyl Coenzyme A Dehydrogenase (EC 1.1.1.211, 1.1.1.35), encoded by EHHADH or HSD17B4 or HSD17B10 or HADHA or HADH.
- 3-oxo-dihomo-gamma-linolenoyl-CoA + CoA → acetyl-CoA + gamma-linolenoyl-CoA in the system. Acetyl Coenzyme A C-Acyltransferase (EC 1.1.1.211, 2.3.1.16), encoded by ACAA1 or MYO5B or HADHA or HADHB or ACAA2.
- FAD + gamma-linolenoyl-CoA → (2E,6Z,9Z,12Z)-octadecatetraenoyl-CoA + FADH2 in the system. Medium-Chain Acyl Coenzyme A Dehydrogenase (EC 1.3.8.7, 1.3.8.8, 1.3.8.9, 1.3.99.-), encoded by ACADVL or ACADL or ACADM or ACAD9.
- (2E,6Z,9Z,12Z)-octadecatetraenoyl-CoA + H2O → 3(S)-hydroxy-(6Z,9Z,12Z)-octadecatrienoyl-CoA in the system. Enoyl Coenzyme A Hydratase (EC 4.2.1.17), encoded by HADHA or ECHS1 or EHHADH.
- gamma-linolenoyl-CoA + oxygen → (2E,6Z,9Z,12Z)-octadecatetraenoyl-CoA + H2O2 in the system. HMR_3466 (EC 1.3.3.6), encoded by ACOX3 or ACOX1.
- arachidonyl-CoA + oxygen → 2-trans-cis,cis,cis,cis-4,8,11,14-eicosapentaenoyl-CoA + H2O2 in the system. HMR_3459 (EC 1.3.3.6), encoded by ACOX3 or ACOX1.
- dihomo-gamma-linolenoyl-CoA + malonyl-CoA → 3-oxo-docosa-cis,cis,cis-10,13,16-trienoyl-CoA + CO2 + CoA in the system. HMR_2415 (EC 2.3.1.199), encoded by ELOVL5 or ELOVL1 or ELOVL4 or ELOVL3 or ELOVL7 or ELOVL6 or ELOVL2.
- 3-oxo-docosa-cis,cis,cis-10,13,16-trienoyl-CoA + H+ + NADPH → 3(S)-hydroxy-10,13,16-all-cis-docosatrienoyl-CoA + NADP+ in the system. HMR_2417 (EC 1.1.1.330), encoded by HSD17B12.
- 3(S)-hydroxy-10,13,16-all-cis-docosatrienoyl-CoA → H2O + trans,cis,cis,cis-2,10,13,16-docosatetraenoyl-CoA in the system. HMR_2419 (EC 4.2.1.134), encoded by HACD3 or HIGD2A or HACD1 or HACD4 or HACD2.
- H+ + NADPH + trans,cis,cis,cis-2,10,13,16-docosatetraenoyl-CoA → 10,13,16-docosatrienoyl-CoA + NADP+ in the system. HMR_2421 (EC 1.3.1.93), encoded by TECR or TECRL.
- dihomo-gamma-linolenoyl-CoA + FAD → FADH2 + trans-2-cis,cis,cis-8,11,14-eicosatetraenoyl-CoA in the system. Medium-Chain Acyl Coenzyme A Dehydrogenase (EC 1.3.8.7, 1.3.8.8, 1.3.8.9, 1.3.99.-), encoded by ACADVL or ACADL or ACADM or ACAD9.
- linoleoyl-CoA + malonyl-CoA → 3-oxoeicosa-cis,cis-11,14-dienoyl-CoA + CO2 + CoA in the system. HMR_2423 (EC 2.3.1.199), encoded by ELOVL5 or ELOVL1 or ELOVL4 or ELOVL3 or ELOVL7 or ELOVL6 or ELOVL2.
- 3-oxoeicosa-cis,cis-11,14-dienoyl-CoA + H+ + NADPH → (3S)-hydroxy-eicosa-cis,cis-11,14-dienoyl-CoA + NADP+ in the system. HMR_2426 (EC 1.1.1.330), encoded by HSD17B12.
- (3S)-hydroxy-eicosa-cis,cis-11,14-dienoyl-CoA → H2O + trans,cis,cis-2,11,14-eicosatrienoyl-CoA in the system. HMR_2428 (EC 4.2.1.134), encoded by HACD3 or HIGD2A or HACD1 or HACD4 or HACD2.
- H+ + NADPH + trans,cis,cis-2,11,14-eicosatrienoyl-CoA → (11Z,14Z)-eicosadienoyl-CoA + NADP+ in the system. HMR_2430 (EC 1.3.1.93), encoded by TECR or TECRL.
- (11Z,14Z)-eicosadienoyl-CoA + malonyl-CoA → 3-oxodocasa-cis,cis-13,16-dienoyl-CoA + CO2 + CoA in the system. Very-Long-Chain 3-Oxoacyl Coenzyme A Synthase (EC 2.3.1.199), encoded by ELOVL5 or ELOVL1 or ELOVL4 or ELOVL3 or ELOVL7 or ELOVL6 or ELOVL2.
- 3-oxodocasa-cis,cis-13,16-dienoyl-CoA + H+ + NADPH → (3S)-hydroxy-docasa-cis,cis-13,16-dienoyl-CoA + NADP+ in the system. Very-Long-Chain 3-Oxoacyl Coenzyme A Reductase (EC 1.1.1.330), encoded by HSD17B12.
- (3S)-hydroxy-docasa-cis,cis-13,16-dienoyl-CoA → H2O + trans,cis,cis-2,13,16-docasatrienoyl-CoA in the system. Very-Long-Chain (3R)-3-Hydroxyacyl Coenzyme A Dehydratase (EC 4.2.1.134), encoded by HACD3 or HIGD2A or HACD1 or HACD4 or HACD2.
- H+ + NADPH + trans,cis,cis-2,13,16-docasatrienoyl-CoA → (13Z,16Z)-docosadienoyl-CoA + NADP+ in the system. Very-Long-Chain Enoyl Coenzyme A Reductase (EC 1.3.1.93), encoded by TECR or TECRL.
- (4Z,7Z,10Z)-hexadecatrienoyl-CoA + oxygen → (2E,4Z,7Z,10Z)-hexadecatetraenoyl-CoA + H2O2 in the system. Medium-Chain Acyl Coenzyme A Dehydrogenase (EC 1.3.3.6, 1.3.8.7, 1.3.8.8, 1.3.8.9, 1.3.99.-), encoded by ACADVL or ACADL or ACADM or ACAD9 or ACOX3 or ACOX1.
- (2E,4Z,7Z,10Z)-hexadecatetraenoyl-CoA + H+ + NADPH ⇌ (3Z,7Z,10Z)-hexadecatrienoyl-CoA + NADP+ in the system. 2, 4-Dienoyl Coenzyme A Reductase (NADPH) (EC 1.3.1.34), encoded by DECR1 or DECR2.
- (3Z,7Z,10Z)-hexadecatrienoyl-CoA → trans,cis,cis-2,7,10-hexadecatrienoyl-CoA in the system. HMR_3458 (EC 5.3.3.8), encoded by ECI1 or ECI2 or EHHADH or ECI1 or ECI2.

Genes: FADS2, FADS1, FADS3, ELOVL5, ELOVL1, ELOVL4, ELOVL3, ELOVL7, ELOVL6, ELOVL2, TECR, TECRL, HSD17B12, HACD3, HIGD2A, HACD1, HACD4, HACD2, ACOX3, ACOX1, EHHADH, HSD17B4, ACAA1, MYO5B, ACADVL, ACADL, ACADM, ACAD9, ECI1, ECI2, DECR1, DECR2, ECH1, HADHA, ECHS1, HSD17B10, HADH, HADHB, ACAA2